Glycosaminoglycan degradation in Microlunatus phosphovorus (strain ATCC 700054 / DSM 10555 / JCM 9379 / NBRC 101784 / NCIMB 13414 / VKM Ac-1990 / NM-1)
Subsystem of Path2Models BMID000000141868, a genome-scale metabolic model of Microlunatus phosphovorus (strain ATCC 700054 / DSM 10555 / JCM 9379 / NBRC 101784 / NCIMB 13414 / VKM Ac-1990 / NM-1). It holds 2 reactions and 1 gene.
The model assigns no subsystems; reactions are grouped by the KEGG pathway of their KEGG reaction, so a group may be only a fragment of its pathway. Arrows are two-way because the pipeline did not curate directions.

1. R07809_c (MNXR17571_i), EC 3.2.1.52
   H2O + MNXM9280 <=> N-acetyl-D-galactosamine + MNXM9325  (intracellular)
   Genes: MLP_08270
   KEGG R07809

2. R07810_c (MNXR17572_i), EC 3.2.1.52
   H2O + MNXM7904 <=> N-acetyl-D-galactosamine + MNXM9325  (intracellular)
   Genes: MLP_08270
   KEGG R07810